Pathway: Microbial metabolism in diverse environments - Capillimicrobium parvum (part 3 of 3)
KEGG pathway sbae01120
Organism: Capillimicrobium parvum (Prokaryotes > Bacteria > Actinomycetota > Capillimicrobium)
The steps and any description are KEGG's general ones. This genome's genes are matched to them by orthology.

Further reactions
3-Oxoadipate <=> 2-Maleylacetate. 3-Oxoadipate + NAD+ <=> 2-Maleylacetate + NADH + H+ (R02988, EC 1.3.1.32). Catalysed by maleylacetate reductase: linF (DSM104329_04996).
3-Oxoadipate <=> 2-Maleylacetate. 3-Oxoadipate + NADP+ <=> 2-Maleylacetate + NADPH + H+ (R02989, EC 1.3.1.32). Catalysed by maleylacetate reductase: linF.
Methanethiol <=> Hydrogen sulfide. Methanethiol + Oxygen + H2O <=> Hydrogen sulfide + Formaldehyde + Hydrogen peroxide (R01851, EC 1.8.3.4). Catalysed by methanethiol oxidase: mtoX (DSM104329_03283).
Anthraniloyl-CoA <=> 2-Amino-5-oxocyclohex-1-enecarbonyl-CoA. Anthraniloyl-CoA + Oxygen + 2 NADH + 2 H+ <=> 2-Amino-5-oxocyclohex-1-enecarbonyl-CoA + H2O + 2 NAD+ (R03998, EC 1.14.13.40). Catalysed by anthraniloyl-CoA monooxygenase: namA (DSM104329_00242).
Anthraniloyl-CoA <=> 2-Amino-5-oxocyclohex-1-enecarbonyl-CoA. Anthraniloyl-CoA + Oxygen + 2 NADPH + 2 H+ <=> 2-Amino-5-oxocyclohex-1-enecarbonyl-CoA + H2O + 2 NADP+ (R03999, EC 1.14.13.40). Catalysed by anthraniloyl-CoA monooxygenase: namA.
Thiosulfate <=> Sulfite. Thiosulfate + Cyanide ion <=> Sulfite + Thiocyanate (R01931, EC 2.8.1.1). Catalysed by thiosulfate/3-mercaptopyruvate sulfurtransferase: sseB (DSM104329_04338).
Parapyruvate <=> Pyruvate. Parapyruvate <=> 2 Pyruvate (R00008, EC 4.1.3.17). Catalysed by 4-hydroxy-4-methyl-2-oxoglutarate aldolase: ligK_1 (DSM104329_00731).
D-Glucose 1-phosphate <=> UDP-glucose. UTP + D-Glucose 1-phosphate <=> Diphosphate + UDP-glucose (R00289, EC 2.7.7.9). Catalysed by UTP--glucose-1-phosphate uridylyltransferase: DSM104329_01472, DSM104329_03294.
UDP-glucose <=> UDP-glucuronate. UDP-glucose + H2O + 2 NAD+ <=> UDP-glucuronate + 2 NADH + 2 H+ (R00286, EC 1.1.1.22). Catalysed by UDPglucose 6-dehydrogenase: tuaD_1 (DSM104329_01465), tuaD_2 (DSM104329_05228).
4-Carboxy-4-hydroxy-2-oxoadipate <=> Pyruvate + Oxaloacetate. 4-Carboxy-4-hydroxy-2-oxoadipate <=> Oxaloacetate + Pyruvate (R00350, EC 4.1.3.17). Catalysed by 4-hydroxy-4-methyl-2-oxoglutarate aldolase: ligK_1.
Ethanol <=> Acetaldehyde. Ethanol + NAD+ <=> Acetaldehyde + NADH + H+ (R00754, EC 1.1.1.1). Catalysed by alcohol dehydrogenase: adhD (DSM104329_03792); S-(hydroxymethyl)glutathione dehydrogenase / alcohol dehydrogenase: frmA; acetaldehyde dehydrogenase / alcohol dehydrogenase: adhE; alcohol dehydrogenase, propanol-preferring: adhT_2 (DSM104329_02051), adhA (DSM104329_05035).
D-Fructose 1-phosphate <=> Glycerone phosphate. D-Fructose 1-phosphate <=> Glycerone phosphate + D-Glyceraldehyde (R02568, EC 4.1.2.13). Catalysed by fructose-bisphosphate aldolase, class II: fba; fructose-bisphosphate aldolase, class I: fbaB.
beta-D-Glucose <=> D-Glucono-1,5-lactone. beta-D-Glucose + NAD+ <=> D-Glucono-1,5-lactone + NADH + H+ (R01520, EC 1.1.1.47). Catalysed by glucose 1-dehydrogenase: DSM104329_03591.
beta-D-Glucose <=> D-Glucono-1,5-lactone. beta-D-Glucose + NADP+ <=> D-Glucono-1,5-lactone + NADPH + H+ (R01521, EC 1.1.1.47). Catalysed by glucose 1-dehydrogenase: DSM104329_03591.
beta-D-Glucose <=> beta-D-Glucose 6-phosphate. ATP + beta-D-Glucose <=> ADP + beta-D-Glucose 6-phosphate (R01600, EC 2.7.1.2). Catalysed by glucokinase: glkA (DSM104329_01013).
alpha-D-Glucose <=> alpha-D-Glucose 6-phosphate. ATP + alpha-D-Glucose <=> ADP + alpha-D-Glucose 6-phosphate (R01786, EC 2.7.1.2). Catalysed by glucokinase: glkA.
Butanal <=> Butanoyl-CoA. Butanal + CoA + NAD+ <=> Butanoyl-CoA + NADH + H+ (R01172, EC 1.2.1.10). Catalysed by acetaldehyde dehydrogenase / alcohol dehydrogenase: adhE; acetaldehyde dehydrogenase: mhpF_1, mhpF_2.
Butanoyl-CoA <=> Crotonoyl-CoA. Butanoyl-CoA + FAD <=> FADH2 + Crotonoyl-CoA (R01175, EC 1.3.8.1). Catalysed by butyryl-CoA dehydrogenase: acdA_5 (DSM104329_01419).
Benzoyl phosphate <=> Benzoate. Benzoyl phosphate + H2O <=> Benzoate + Orthophosphate (R01421, EC 3.6.1.7). Catalysed by acylphosphatase: acyP (DSM104329_02230).
Pyridoxine <=> Pyridoxal. Pyridoxine + NADP+ <=> Pyridoxal + NADPH + H+ (R01708, EC 1.1.1.65). Catalysed by pyridoxine 4-dehydrogenase: pdxI (DSM104329_02897).
Pyridoxal <=> 4-Pyridoxolactone. Pyridoxal + NAD+ <=> 4-Pyridoxolactone + NADH + H+ (R01707, EC 1.1.1.107). Catalysed by pyridoxal 4-dehydrogenase: pldh-t_1 (DSM104329_02392).
L-Homoserine <=> O-Phospho-L-homoserine. ATP + L-Homoserine <=> ADP + O-Phospho-L-homoserine (R01771, EC 2.7.1.39). Catalysed by homoserine kinase: thrB (DSM104329_04272).
O-Phospho-L-homoserine <=> L-Threonine. O-Phospho-L-homoserine + H2O <=> L-Threonine + Orthophosphate (R01466, EC 4.2.3.1). Catalysed by threonine synthase: thrC_1 (DSM104329_03221), thrC_2 (DSM104329_04273).
L-Threonine <=> Glycine. L-Threonine <=> Glycine + Acetaldehyde (R00751, EC 4.1.2.48). Catalysed by threonine aldolase: ltaE (DSM104329_03302).
L-Homoserine <=> L-Aspartate 4-semialdehyde. L-Homoserine + NAD+ <=> L-Aspartate 4-semialdehyde + NADH + H+ (R01773, EC 1.1.1.3). Catalysed by homoserine dehydrogenase: hom (DSM104329_04274).
L-Homoserine <=> L-Aspartate 4-semialdehyde. L-Homoserine + NADP+ <=> L-Aspartate 4-semialdehyde + NADPH + H+ (R01775, EC 1.1.1.3). Catalysed by homoserine dehydrogenase: hom.
(4R,7R)-4-Isopropenyl-7-methyl-2-oxo-oxepanone <=> (3R)-6-Hydroxy-3-isopropenyl-heptanoate. (4R,7R)-4-Isopropenyl-7-methyl-2-oxo-oxepanone + H2O <=> (3R)-6-Hydroxy-3-isopropenyl-heptanoate (R06390, EC 3.1.1.83). Catalysed by epsilon-lactone hydrolase: mlhB_1 (DSM104329_02046).
Cyclohexanone <=> epsilon-Caprolactone. Cyclohexanone + Oxygen + NADPH + H+ <=> epsilon-Caprolactone + NADP+ + H2O (R02231, EC 1.14.13.22). Catalysed by cyclohexanone monooxygenase: DSM104329_02047.
epsilon-Caprolactone <=> 6-Hydroxyhexanoic acid. epsilon-Caprolactone + H2O <=> 6-Hydroxyhexanoic acid (R03751, EC 3.1.1.83). Catalysed by epsilon-lactone hydrolase: mlhB_1.
4-Hydroxyphenylacetate <=> 3,4-Dihydroxyphenylacetate. 4-Hydroxyphenylacetate + Oxygen + NADH + H+ <=> 3,4-Dihydroxyphenylacetate + NAD+ + H2O (R02698, EC 1.14.14.9). Catalysed by 4-hydroxyphenylacetate 3-monooxygenase: DSM104329_01674, nphA1_1 (DSM104329_03719), nphA1_2 (DSM104329_03725), nphA1_3 (DSM104329_03727).
N-Succinyl-LL-2,6-diaminoheptanedioate <=> LL-2,6-Diaminoheptanedioate. N-Succinyl-LL-2,6-diaminoheptanedioate + H2O <=> Succinate + LL-2,6-Diaminoheptanedioate (R02734, EC 3.5.1.18). Catalysed by succinyl-diaminopimelate desuccinylase: dapE_2 (DSM104329_03066).
LL-2,6-Diaminoheptanedioate <=> meso-2,6-Diaminoheptanedioate (R02735, EC 5.1.1.7). Catalysed by diaminopimelate epimerase: dapF (DSM104329_03069).
meso-2,6-Diaminoheptanedioate <=> L-Lysine. meso-2,6-Diaminoheptanedioate <=> L-Lysine + CO2 (R00451, EC 4.1.1.20). Catalysed by diaminopimelate decarboxylase: lysA (DSM104329_04275).
4-Hydroxy-3-methoxy-benzaldehyde <=> Vanillate. 4-Hydroxy-3-methoxy-benzaldehyde + NAD+ + H2O <=> Vanillate + NADH + H+ (R05699, EC 1.2.1.67). Catalysed by vanillin dehydrogenase: yfmT (DSM104329_02441).
L-Fucose <=> L-Fuculose (R03163, EC 5.3.1.25, 5.3.1.3). Catalysed by L-fucose/D-arabinose isomerase: fucI (DSM104329_00431).
2-Hydroxycyclohexan-1-one <=> 1-Oxa-2-oxo-3-hydroxycycloheptane. NADPH + 2-Hydroxycyclohexan-1-one + H+ + Oxygen <=> NADP+ + 1-Oxa-2-oxo-3-hydroxycycloheptane + H2O (R06622, EC 1.14.13.22). Catalysed by cyclohexanone monooxygenase: DSM104329_02047.
2-Carboxy-2,5-dihydro-5-oxofuran-2-acetate <=> 3-Carboxy-cis,cis-muconate (R03307, EC 5.5.1.2). Catalysed by 3-carboxy-cis,cis-muconate cycloisomerase: pcaB_1 (DSM104329_00838), pcaB_2 (DSM104329_04746).
2-Carboxy-2,5-dihydro-5-oxofuran-2-acetate <=> 2-Oxo-2,3-dihydrofuran-5-acetate. 2-Carboxy-2,5-dihydro-5-oxofuran-2-acetate <=> 2-Oxo-2,3-dihydrofuran-5-acetate + CO2 (R03470, EC 4.1.1.44). Catalysed by 4-carboxymuconolactone decarboxylase: DSM104329_00841, DSM104329_01208, DSM104329_03738.
D-Allose 6-phosphate <=> D-Allulose 6-phosphate (R09030, EC 5.3.1.6). Catalysed by ribose 5-phosphate isomerase B: lacB.
3-Hydroxy-3-(4-methylpent-3-en-1-yl)glutaryl-CoA <=> 7-Methyl-3-oxo-6-octenoyl-CoA. 3-Hydroxy-3-(4-methylpent-3-en-1-yl)glutaryl-CoA <=> 7-Methyl-3-oxo-6-octenoyl-CoA + Acetate (R08090, EC 4.1.3.4). Catalysed by hydroxymethylglutaryl-CoA lyase: yngG_1 (DSM104329_01864), yngG_2 (DSM104329_05547), ccl (DSM104329_05583).
7-Methyl-3-oxo-6-octenoyl-CoA <=> 5-Methylhex-4-enoyl-CoA + Acetyl-CoA. 7-Methyl-3-oxo-6-octenoyl-CoA + CoA <=> 5-Methylhex-4-enoyl-CoA + Acetyl-CoA (R08091, EC 2.3.1.16). Catalysed by acetyl-CoA acyltransferase: thlA, DSM104329_02539.
(2E)-5-Methylhexa-2,4-dienoyl-CoA <=> 3-Hydroxy-5-methylhex-4-enoyl-CoA. (2E)-5-Methylhexa-2,4-dienoyl-CoA + H2O <=> 3-Hydroxy-5-methylhex-4-enoyl-CoA (R08093, EC 4.2.1.17). Catalysed by 3-hydroxyacyl-CoA dehydrogenase / enoyl-CoA hydratase / 3-hydroxybutyryl-CoA epimerase: fadJ_2.
3-Hydroxy-5-methylhex-4-enoyl-CoA <=> 5-Methyl-3-oxo-4-hexenoyl-CoA. 3-Hydroxy-5-methylhex-4-enoyl-CoA + NAD+ <=> 5-Methyl-3-oxo-4-hexenoyl-CoA + NADH + H+ (R08094, EC 1.1.1.35). Catalysed by 3-hydroxyacyl-CoA dehydrogenase / enoyl-CoA hydratase / 3-hydroxybutyryl-CoA epimerase: fadJ_2.
5-Methyl-3-oxo-4-hexenoyl-CoA <=> 3-Methylcrotonyl-CoA. 5-Methyl-3-oxo-4-hexenoyl-CoA + CoA <=> 3-Methylcrotonyl-CoA + Acetyl-CoA (R08095, EC 2.3.1.16). Catalysed by acetyl-CoA acyltransferase: thlA, DSM104329_02539.
2-Chloromaleylacetate <=> 2-Maleylacetate. 2-Chloromaleylacetate + NADH <=> 2-Maleylacetate + NAD+ + Cl- (R05355, EC 1.3.1.32). Catalysed by maleylacetate reductase: linF.
O-Phospho-L-serine <=> 3-Phosphonooxypyruvate. O-Phospho-L-serine + 2-Oxoglutarate <=> 3-Phosphonooxypyruvate + L-Glutamate (R04173, EC 2.6.1.52). Catalysed by phosphoserine aminotransferase: serC (DSM104329_02663).
2,3,4,5-Tetrahydrodipicolinate <=> (2S,4S)-4-Hydroxy-2,3,4,5-tetrahydrodipicolinate. 2,3,4,5-Tetrahydrodipicolinate + NAD+ + H2O <=> (2S,4S)-4-Hydroxy-2,3,4,5-tetrahydrodipicolinate + NADH + H+ (R04198, EC 1.17.1.8). Catalysed by 4-hydroxy-tetrahydrodipicolinate reductase: dapB (DSM104329_03135).
2,3,4,5-Tetrahydrodipicolinate <=> (2S,4S)-4-Hydroxy-2,3,4,5-tetrahydrodipicolinate. 2,3,4,5-Tetrahydrodipicolinate + NADP+ + H2O <=> (2S,4S)-4-Hydroxy-2,3,4,5-tetrahydrodipicolinate + NADPH + H+ (R04199, EC 1.17.1.8). Catalysed by 4-hydroxy-tetrahydrodipicolinate reductase: dapB.
2-Bromomaleylacetate <=> 2-Maleylacetate. 2-Bromomaleylacetate + NADH + H+ <=> 2-Maleylacetate + NAD+ + Bromide (R07781, EC 1.3.1.32). Catalysed by maleylacetate reductase: linF.
2,3,4,5-Tetrahydrodipicolinate <=> N-Succinyl-2-L-amino-6-oxoheptanedioate. Succinyl-CoA + 2,3,4,5-Tetrahydrodipicolinate + H2O <=> CoA + N-Succinyl-2-L-amino-6-oxoheptanedioate (R04365, EC 2.3.1.117). Catalysed by 2,3,4,5-tetrahydropyridine-2,6-dicarboxylate N-succinyltransferase: dapD (DSM104329_03068).
N-Succinyl-LL-2,6-diaminoheptanedioate <=> N-Succinyl-2-L-amino-6-oxoheptanedioate. N-Succinyl-LL-2,6-diaminoheptanedioate + 2-Oxoglutarate <=> N-Succinyl-2-L-amino-6-oxoheptanedioate + L-Glutamate (R04475, EC 2.6.1.17). Catalysed by acetylornithine/N-succinyldiaminopimelate aminotransferase: argD_2 (DSM104329_02618); N-succinyldiaminopimelate aminotransferase: dapC (DSM104329_01812), dapL (DSM104329_03067).
3-Sulfocatechol <=> 2-Hydroxymuconate. 3-Sulfocatechol + Oxygen + H2O <=> 2-Hydroxymuconate + Sulfite (R07795, EC 1.13.11.2). Catalysed by catechol 2,3-dioxygenase: catE_1, catE_2.
Chloroacetaldehyde <=> Chloroacetic acid. Chloroacetaldehyde + NAD+ + H2O <=> Chloroacetic acid + NADH + H+ (R05286, EC 1.2.1.3). Catalysed by aldehyde dehydrogenase (NAD+): styD_1.
Chloroacetic acid <=> Glycolate. Chloroacetic acid + H2O <=> Glycolate + Hydrochloric acid (R05287, EC 3.8.1.2). Catalysed by 2-haloacid dehalogenase: dhlB (DSM104329_00040), hadL (DSM104329_05317).
trans-3-Chloro-2-propene-1-ol <=> trans-3-Chloroallyl aldehyde. trans-3-Chloro-2-propene-1-ol + NAD+ <=> trans-3-Chloroallyl aldehyde + NADH + H+ (R05233, EC 1.1.1.1). Catalysed by alcohol dehydrogenase: adhD; S-(hydroxymethyl)glutathione dehydrogenase / alcohol dehydrogenase: frmA; acetaldehyde dehydrogenase / alcohol dehydrogenase: adhE; alcohol dehydrogenase, propanol-preferring: adhT_2, adhA.
trans-3-Chloroallyl aldehyde <=> trans-3-Chloroacrylic acid. trans-3-Chloroallyl aldehyde + H2O <=> trans-3-Chloroacrylic acid + 2 H+ (R05237, EC 1.2.1.3). Catalysed by aldehyde dehydrogenase (NAD+): styD_1.
cis-3-Chloro-2-propene-1-ol <=> cis-3-Chloroallyl aldehyde. cis-3-Chloro-2-propene-1-ol + NAD+ <=> cis-3-Chloroallyl aldehyde + NADH + H+ (R05234, EC 1.1.1.1). Catalysed by alcohol dehydrogenase: adhD; S-(hydroxymethyl)glutathione dehydrogenase / alcohol dehydrogenase: frmA; acetaldehyde dehydrogenase / alcohol dehydrogenase: adhE; alcohol dehydrogenase, propanol-preferring: adhT_2, adhA.
cis-3-Chloroallyl aldehyde <=> cis-3-Chloroacrylic acid. cis-3-Chloroallyl aldehyde + H2O <=> cis-3-Chloroacrylic acid + 2 H+ (R05238, EC 1.2.1.3). Catalysed by aldehyde dehydrogenase (NAD+): styD_1.
4-Hydroxyphthalate <=> 3-Hydroxybenzoate. 4-Hydroxyphthalate <=> 3-Hydroxybenzoate + CO2 (R05375, EC 4.1.1.55). Catalysed by 4,5-dihydroxyphthalate decarboxylase: DSM104329_03696.
2,4-Dichlorophenol <=> 3,5-Dichlorocatechol. 2,4-Dichlorophenol + Oxygen + NADPH + H+ <=> 3,5-Dichlorocatechol + NADP+ + H2O (R03997, EC 1.14.13.20). Catalysed by 2,4-dichlorophenol 6-monooxygenase: tfdB (DSM104329_02808).
3-Vinylcatechol <=> 2-Hydroxy-6-oxoocta-2,4,7-trienoate. 3-Vinylcatechol + Oxygen <=> 2-Hydroxy-6-oxoocta-2,4,7-trienoate (R05404, EC 1.13.11.2). Catalysed by catechol 2,3-dioxygenase: catE_1, catE_2.
2-Hydroxy-6-oxoocta-2,4,7-trienoate <=> 2-Hydroxy-2,4-pentadienoate + Acrylic acid. 2-Hydroxy-6-oxoocta-2,4,7-trienoate + H2O <=> 2-Hydroxy-2,4-pentadienoate + Acrylic acid (R05362, EC 3.7.1.9). Catalysed by 2-hydroxymuconate-semialdehyde hydrolase: todF_3.
Phenylacetaldehyde <=> Phenylacetic acid. Phenylacetaldehyde + NAD+ + H2O <=> Phenylacetic acid + NADH + H+ (R02536, EC 1.2.1.39). Catalysed by phenylacetaldehyde dehydrogenase: feaB (DSM104329_00948), styD_2 (DSM104329_02418).
Benzoylacetyl-CoA <=> Benzoyl-CoA. Benzoylacetyl-CoA + CoA <=> Benzoyl-CoA + Acetyl-CoA (R05506, EC 2.3.1.16). Catalysed by acetyl-CoA acyltransferase: thlA, DSM104329_02539.
3-(3-Hydroxyphenyl)propanoic acid <=> 3-(2,3-Dihydroxyphenyl)propanoate. 3-(3-Hydroxyphenyl)propanoic acid + Oxygen + NADH + H+ <=> 3-(2,3-Dihydroxyphenyl)propanoate + H2O + NAD+ (R06786, EC 1.14.13.127). Catalysed by 3-(3-hydroxy-phenyl)propionate hydroxylase: tsdB.
Phenylpropanoate <=> cis-3-(Carboxy-ethyl)-3,5-cyclo-hexadiene-1,2-diol. Phenylpropanoate + Oxygen + NADH + H+ <=> cis-3-(Carboxy-ethyl)-3,5-cyclo-hexadiene-1,2-diol + NAD+ (R06782, EC 1.14.12.19). Catalysed by 3-phenylpropionate/trans-cinnamate dioxygenase ferredoxin reductase component: ddmA1_2; 3-phenylpropionate/trans-cinnamate dioxygenase ferredoxin component: hcaC_2.
4-Chlorophenol <=> 4-Chlorocatechol. 4-Chlorophenol + Oxygen + NADPH + H+ <=> 4-Chlorocatechol + NADP+ + H2O (R05441, EC 1.14.13.20). Catalysed by 2,4-dichlorophenol 6-monooxygenase: tfdB.
4-Chlorocatechol <=> 3-Chloro-cis,cis-muconate. 4-Chlorocatechol + Oxygen <=> 3-Chloro-cis,cis-muconate (R04258, EC 1.13.11.1). Catalysed by catechol 1,2-dioxygenase: clcA.
4-Chlorocatechol <=> 5-Chloro-2-hydroxymuconic semialdehyde. 4-Chlorocatechol + Oxygen <=> 5-Chloro-2-hydroxymuconic semialdehyde (R05406, EC 1.13.11.2). Catalysed by catechol 2,3-dioxygenase: catE_1, catE_2.
Ferulate <=> Feruloyl-CoA. Ferulate + CoA + ATP <=> Feruloyl-CoA + Products of ATP breakdown (R05744, EC 6.2.1.34). Catalysed by trans-feruloyl-CoA synthase: menE_1 (DSM104329_00772), DSM104329_01955.
(3Z)-4-(2-Carboxyphenyl)-2-oxobut-3-enoate <=> 2-Carboxybenzaldehyde. (3Z)-4-(2-Carboxyphenyl)-2-oxobut-3-enoate + H2O <=> 2-Carboxybenzaldehyde + Pyruvate (R07713, EC 4.1.2.34). Catalysed by 4-(2-carboxyphenyl)-2-oxobut-3-enoate aldolase: phdJ (DSM104329_02540).
(4S,7R)-4-Isopropenyl-7-methyl-2-oxo-oxepanone <=> (3S)-6-Hydroxy-3-isopropenyl-heptanoate. (4S,7R)-4-Isopropenyl-7-methyl-2-oxo-oxepanone + H2O <=> (3S)-6-Hydroxy-3-isopropenyl-heptanoate (R06392, EC 3.1.1.83). Catalysed by epsilon-lactone hydrolase: mlhB_1.
(R)-Limonene <=> Limonene-1,2-epoxide. (R)-Limonene + NADH + Oxygen + H+ <=> Limonene-1,2-epoxide + NAD+ + H2O (R06398, EC 1.14.13.107). Catalysed by limonene 1,2-monooxygenase: limB_1 (DSM104329_00232), limB_2 (DSM104329_00236).
2,5-Dichloro-4-oxohex-2-enedioate <=> 2-Chloro-3-oxoadipate. 2,5-Dichloro-4-oxohex-2-enedioate + 2 NADH + 2 H+ <=> 2-Chloro-3-oxoadipate + Hydrochloric acid + 2 NAD+ (R06848, EC 1.3.1.32). Catalysed by maleylacetate reductase: linF.
1-Hydroxymethylnaphthalene <=> 1-Naphthaldehyde. 1-Hydroxymethylnaphthalene + NAD+ <=> 1-Naphthaldehyde + NADH + H+ (R06917, EC 1.1.1.1). Catalysed by alcohol dehydrogenase: adhD; S-(hydroxymethyl)glutathione dehydrogenase / alcohol dehydrogenase: frmA; acetaldehyde dehydrogenase / alcohol dehydrogenase: adhE; alcohol dehydrogenase, propanol-preferring: adhT_2, adhA.
(2-Naphthyl)methanol <=> 2-Naphthaldehyde. (2-Naphthyl)methanol + NAD+ <=> 2-Naphthaldehyde + NADH + H+ (R06927, EC 1.1.1.1). Catalysed by alcohol dehydrogenase: adhD; S-(hydroxymethyl)glutathione dehydrogenase / alcohol dehydrogenase: frmA; acetaldehyde dehydrogenase / alcohol dehydrogenase: adhE; alcohol dehydrogenase, propanol-preferring: adhT_2, adhA.
2-Phenylacetamide <=> Phenylacetic acid. 2-Phenylacetamide + H2O <=> Phenylacetic acid + Ammonia (R02540, EC 3.5.1.4). Catalysed by amidase: amiB2, gatA_4, gatA_5, nylA.
Phenylacetonitrile <=> Phenylacetic acid. Phenylacetonitrile + 2 H2O <=> Phenylacetic acid + Ammonia (R07855, EC 3.5.5.1). Catalysed by nitrilase: nitA_2 (DSM104329_00229).
Benzonitrile <=> Benzoate. Benzonitrile + 2 H2O <=> Benzoate + Ammonia (R05591, EC 3.5.5.1). Catalysed by nitrilase: nitA_2.
Benzamide <=> Benzoate. Benzamide + H2O <=> Benzoate + Ammonia (R05590, EC 3.5.1.4). Catalysed by amidase: amiB2, gatA_4, gatA_5, nylA.
2,4-Diamino-6-nitrotoluene <=> 2,4-Diamino-6-hydroxylaminotoluene (R08034, EC 1.12.99.6). Catalysed by hydrogenase large subunit: DSM104329_03427; hydrogenase small subunit: DSM104329_03428.
Links (R)-(+)-Citronellal and Citronellate. (R)-(+)-Citronellal + NAD+ + H2O <=> Citronellate + NADH + H+ (R08087, EC 1.2.1.-). Catalysed by citronellol/citronellal dehydrogenase: ucpA_1 (DSM104329_00724).
Citronellyl-CoA <=> Geranoyl-CoA. Citronellyl-CoA + Acceptor <=> Geranoyl-CoA + Reduced acceptor (R08089, EC 1.3.99.-). Catalysed by citronellyl-CoA dehydrogenase: acdA_8 (DSM104329_04561).
Links (S)-(-)-Citronellal and Citronellate. (S)-(-)-Citronellal + NAD+ + H2O <=> Citronellate + NADH + H+ (R08096, EC 1.2.1.-). Catalysed by citronellol/citronellal dehydrogenase: ucpA_1.
3-Fluorocatechol <=> 2-Fluoro-cis,cis-muconate. 3-Fluorocatechol + Oxygen <=> 2-Fluoro-cis,cis-muconate (R08114, EC 1.13.11.1). Catalysed by catechol 1,2-dioxygenase: clcA.
4-Fluorocatechol <=> 3-Fluoro-cis,cis-muconate. 4-Fluorocatechol + Oxygen <=> 3-Fluoro-cis,cis-muconate (R08115, EC 1.13.11.1). Catalysed by catechol 1,2-dioxygenase: clcA.
Tetrachlorocatechol <=> Tetrachloro-cis,cis-muconate. Tetrachlorocatechol + Oxygen <=> Tetrachloro-cis,cis-muconate (R09134, EC 1.13.11.1). Catalysed by catechol 1,2-dioxygenase: clcA.
2,3,5-Trichloromaleylacetate <=> 2,4-Dichloro-3-oxoadipate. 2,3,5-Trichloromaleylacetate + 2 NADH + 2 H+ <=> 2,4-Dichloro-3-oxoadipate + 2 NAD+ + Hydrochloric acid (R09137, EC 1.3.1.32). Catalysed by maleylacetate reductase: linF.
2,3,5-Trichloromaleylacetate <=> 2,4-Dichloro-3-oxoadipate. 2,3,5-Trichloromaleylacetate + 2 NADPH + 2 H+ <=> 2,4-Dichloro-3-oxoadipate + 2 NADP+ + Hydrochloric acid (R09138, EC 1.3.1.32). Catalysed by maleylacetate reductase: linF.
2-Chloro-5-methylmaleylacetate <=> 5-Methylmaleylacetate. 2-Chloro-5-methylmaleylacetate + NADH + H+ <=> 5-Methylmaleylacetate + NAD+ + Hydrochloric acid (R09223, EC 1.3.1.32). Catalysed by maleylacetate reductase: linF.
5-Methylmaleylacetate <=> 2-Methyl-3-oxoadipate. 5-Methylmaleylacetate + NADH + H+ <=> 2-Methyl-3-oxoadipate + NAD+ (R09224, EC 1.3.1.32). Catalysed by maleylacetate reductase: linF.
(S)-Limonene <=> (4S)-Limonene-1,2-epoxide. (S)-Limonene + NADH + H+ + Oxygen <=> (4S)-Limonene-1,2-epoxide + NAD+ + H2O (R09385, EC 1.14.13.107). Catalysed by limonene 1,2-monooxygenase: limB_1, limB_2.
(S)-Limonene <=> (4S)-Limonene-1,2-epoxide. (S)-Limonene + NADPH + Oxygen + H+ <=> (4S)-Limonene-1,2-epoxide + NADP+ + H2O (R09389, EC 1.14.13.107). Catalysed by limonene 1,2-monooxygenase: limB_1, limB_2.
(R)-Limonene <=> Limonene-1,2-epoxide. (R)-Limonene + NADPH + Oxygen + H+ <=> Limonene-1,2-epoxide + NADP+ + H2O (R09393, EC 1.14.13.107). Catalysed by limonene 1,2-monooxygenase: limB_1, limB_2.
Links beta-Citronellol and (R)-(+)-Citronellal. beta-Citronellol + NAD+ <=> (R)-(+)-Citronellal + NADH + H+ (R10125, EC 1.1.1.-). Catalysed by citronellol/citronellal dehydrogenase: ucpA_1.
Links (-)-Citronellol and (S)-(-)-Citronellal. (-)-Citronellol + NAD+ <=> (S)-(-)-Citronellal + NADH + H+ (R10126, EC 1.1.1.-). Catalysed by citronellol/citronellal dehydrogenase: ucpA_1.
Methanesulfonic acid <=> Sulfite. Methanesulfonic acid + Reduced FMN + Oxygen <=> FMN + Sulfite + H2O + Formaldehyde (R10206, EC 1.14.14.34, 1.14.14.5). Catalysed by FMN reductase: DSM104329_01699.
2-Furoyl-CoA <=> S-(5-Hydroxy-2-furoyl)-CoA. 2-Furoyl-CoA + Acceptor + H2O <=> S-(5-Hydroxy-2-furoyl)-CoA + Reduced acceptor (R02987, EC 1.3.99.8). Catalysed by 2-furoyl-CoA dehydrogenase large subunit: cutL_4 (DSM104329_04642); 2-furoyl-CoA dehydrogenase 2Fe-2S iron sulfur subunit: cutS_1 (DSM104329_02310).
3,24-Dioxocholest-4-en-26-oyl-CoA <=> 3-Oxochol-4-en-24-oyl-CoA. 3,24-Dioxocholest-4-en-26-oyl-CoA + CoA <=> 3-Oxochol-4-en-24-oyl-CoA + Propanoyl-CoA (R13467, EC 2.3.1.16). Catalysed by acetyl-CoA acyltransferase: thlA, DSM104329_02539.
3,22-Dioxochol-4-en-24-oyl-CoA <=> 3-Oxopregnene-20-carboxyl-CoA. 3,22-Dioxochol-4-en-24-oyl-CoA + CoA <=> 3-Oxopregnene-20-carboxyl-CoA + Acetyl-CoA (R13471, EC 2.3.1.16). Catalysed by acetyl-CoA acyltransferase: thlA, DSM104329_02539.
3-[(3aS,4S,5R,7aS)-5-Hydroxy-7a-methyl-1-oxooctahydro-1H-inden-4-yl]-3-oxopropanoyl-CoA <=> (3aS,4S,5R,7aS)-5-Hydroxy-7a-methyl-1-oxooctahydro-1H-indene-4-carboxyl-CoA + Acetyl-CoA. 3-[(3aS,4S,5R,7aS)-5-Hydroxy-7a-methyl-1-oxooctahydro-1H-inden-4-yl]-3-oxopropanoyl-CoA + CoA <=> (3aS,4S,5R,7aS)-5-Hydroxy-7a-methyl-1-oxooctahydro-1H-indene-4-carboxyl-CoA + Acetyl-CoA (R13479, EC 2.3.1.16). Catalysed by acetyl-CoA acyltransferase: thlA, DSM104329_02539.
9-Carboxy-6-methyl-3,7-dioxononanoyl-CoA <=> 7-Carboxy-4-methyl-5-oxoheptanoyl-CoA. 9-Carboxy-6-methyl-3,7-dioxononanoyl-CoA + CoA <=> 7-Carboxy-4-methyl-5-oxoheptanoyl-CoA + Acetyl-CoA (R13483, EC 2.3.1.16). Catalysed by acetyl-CoA acyltransferase: thlA, DSM104329_02539.
Guanidine <=> Carboxyguanidine. ATP + Guanidine + HCO3- <=> ADP + Orthophosphate + Carboxyguanidine (R13626, EC 6.3.4.26). Catalysed by urea/guanidine carboxylase: DSM104329_02345, pxpB (DSM104329_02357).

Other genes on the map
uctC_1 (DSM104329_00819): alpha-methylacyl-CoA racemase [K01796; EC 5.1.99.4]
uctC_4 (DSM104329_04555): alpha-methylacyl-CoA racemase [K01796; EC 5.1.99.4]

Modules complete in this genome
Pentose phosphate pathway, non-oxidative phase, fructose-6P => ribose-5P (M00007)
Assimilatory sulfate reduction, sulfate => H2S (M00176)
Catechol meta-cleavage, catechol => acetyl-CoA / 4-methylcatechol => propanoyl-CoA (M00569)
